Oxidative Phosphorylation in an organism or community that the file does not name
Subsystem of 145 (SBRG/bigg_models), a genome-scale metabolic model of an organism or community that the file does not name. It holds 51 reactions and 90 genes.

1. ATP synthase (four protons for one ATP) (periplasm), EC 3.6.3.14
   Phosphate [cytosol] + ADP [cytosol] + 4 H+ [periplasm] ⇌ H2O [cytosol] + 3 H+ [cytosol] + ATP [cytosol]
   Genes: ((ECs4678 and ECs4679 and ECs4680) and (ECs4673 and ECs4674 and ECs4675 and ECs4676 and ECs4677) and ECs4681) or ((ECs4678 and ECs4679 and ECs4680) and (ECs4673 and ECs4674 and ECs4675 and ECs4676 and ECs4677))

2. Gamma-butyrobetainyl-CoA: carnitine CoA transferase, EC 2.8.3.21
   L-Carnitine + gamma-butyrobetainyl-CoA ⇌ gamma-butyrobetaine + L-Carnitinyl-CoA  (cytosol)
   Genes: ECs0041

3. Carnitine-CoA racemase, EC 5.1.1
   L-Carnitinyl-CoA ⇌ D-carnitinyl-CoA  (cytosol)
   Genes: ECs0039

4. Crotonobetainyl-CoA: carnitine CoA transferase, EC 2.8.3.21
   L-Carnitine + crotonobetainyl-CoA ⇌ L-Carnitinyl-CoA + crotonobetaine  (cytosol)
   Genes: ECs0041

5. Carnityl-CoA dehydratse, EC 4.2.1.149
   L-Carnitinyl-CoA ⇌ crotonobetainyl-CoA + H2O  (cytosol)
   Genes: ECs0039

6. Crotonobetaine-CoA Ligase
   crotonobetaine + ATP + CoA → Phosphate + crotonobetainyl-CoA + ADP  (cytosol)
   Genes: ECs0040

7. Carnitine-CoA Ligase
   L-Carnitine + CoA + ATP → Phosphate + ADP + L-Carnitinyl-CoA  (cytosol)
   Genes: ECs0040

8. D-Carnitine-CoA Ligase
   CoA + D-Carnitine + ATP → Phosphate + ADP + D-carnitinyl-CoA  (cytosol)
   Genes: ECs0040

9. Cytochrome oxidase bd (ubiquinol-8: 2 protons) (periplasm)
   0.5 O2 [cytosol] + Ubiquinol-8 [cytosol] + 2 H+ [cytosol] → Ubiquinone-8 [cytosol] + H2O [cytosol] + 2 H+ [periplasm]
   Genes: (ECs1134 and ECs1135) or (ECs0768 and ECs0769)

10. Cytochrome oxidase bo3 (ubiquinol-8: 4 protons) (periplasm)
   0.5 O2 [cytosol] + 4 H+ [cytosol] + Ubiquinol-8 [cytosol] → Ubiquinone-8 [cytosol] + H2O [cytosol] + 4 H+ [periplasm]
   Genes: ECs0483 and ECs0484 and ECs0485 and ECs0486

11. Formate dehydrogenase (quinone-8) (periplasm)
   Ubiquinone-8 [cytosol] + 2 H+ [cytosol] + Formate [periplasm] → CO2 [periplasm] + Ubiquinol-8 [cytosol] + H+ [periplasm]
   Genes: (ECs4818 and ECs4819 and ECs2078) or (ECs2078 and ECs2079 and ECs2080)

12. Glycerol-3-phosphate dehydrogenase (ubiquinone-8)
   Ubiquinone-8 + Glycerol 3-phosphate → Dihydroxyacetone phosphate + Ubiquinol-8  (cytosol)
   Genes: (ECs3126 and ECs3127 and ECs3128) or ECs4269

13. Glucose dehydrogenase (ubiquinone-8 as acceptor) (periplasm)
   H2O [periplasm] + Ubiquinone-8 [cytosol] + D-Glucose [periplasm] → D-Gluconate [periplasm] + H+ [periplasm] + Ubiquinol-8 [cytosol]
   Genes: ECs0128 or ECs0917

14. Hydrogenase (ubiquinone-8: 2 protons) (periplasm)
   Ubiquinone-8 [cytosol] + 2 H+ [cytosol] + H2 [cytosol] → 2 H+ [periplasm] + Ubiquinol-8 [cytosol]
   Genes: (ECs1128 and ECs1129 and ECs1130) or (ECs3879 and ECs3880 and ECs3881 and ECs3882) or (ECs3575 and ECs3576 and ECs3349 and ECs3578 and ECs3579 and ECs3580)

15. L-LACD2
   L-Lactate + Ubiquinone-8 → Pyruvate + Ubiquinol-8  (cytosol)
   Genes: ECs4483 or (ECs0344 and ECs0345 and ECs0346)

16. Pyruvate oxidase
   H2O + Pyruvate + Ubiquinone-8 → CO2 + Ubiquinol-8 + Acetate  (cytosol)
   Genes: ECs0957

17. D-lactate dehydrogenase
   D-Lactate + Ubiquinone-8 → Ubiquinol-8 + Pyruvate  (cytosol)
   Genes: ECs3020

18. NADH dehydrogenase (ubiquinone-8 & 3 protons) (periplasm), EC 1.6.5.3
   Ubiquinone-8 [cytosol] + 4 H+ [cytosol] + NADH [cytosol] → Ubiquinol-8 [cytosol] + 3 H+ [periplasm] + NAD+ [cytosol]
   Genes: ECs3160 and ECs3161 and ECs3162 and ECs3163 and ECs3164 and ECs3165 and ECs3166 and ECs3167 and ECs3168 and ECs3169 and ECs3170 and ECs3171 and ECs3172

19. NADH dehydrogenase (ubiquinone-8 )
   NADH + H+ + Ubiquinone-8 → NAD+ + Ubiquinol-8  (cytosol)
   Genes: ECs1487

20. NADPH Quinone Reductase (Ubiquinone-8)
   NADPH + H+ + Ubiquinone-8 → NADP+ + Ubiquinol-8  (cytosol)
   Genes: ECs3910

21. NAD transhydrogenase, EC 1.6.1.1, 1.6.1.2, 1.6.1.3
   NADPH + NAD+ → NADP+ + NADH  (cytosol)
   Genes: ECs4891 or (ECs2308 and ECs2309)

22. Nitrate reductase (Ubiquinol-8) (periplasm)
   Ubiquinol-8 [cytosol] + 2 H+ [cytosol] + Nitrate [cytosol] → Nitrite [cytosol] + Ubiquinone-8 [cytosol] + H2O [cytosol] + 2 H+ [periplasm]
   Genes: (ECs2068 and ECs2069 and ECs1730 and ECs1729) or (ECs1729 and ECs1730 and ECs1731 and ECs1732)

23. Nitrite Reductase (NADH), EC 1.7.1.15, 1.7.1.4
   Nitrite + 3 NADH + 5 H+ → 2 H2O + 3 NAD+ + Ammonium  (cytosol)
   Genes: ECs4216 and ECs4217

24. PPK2r
   Diphosphate + ATP ⇌ ADP + Inorganic triphosphate  (cytosol)
   Genes: ECs3363

25. PPKr
   ATP + Phosphate ⇌ Diphosphate + ADP  (cytosol)
   Genes: ECs3363

26. Quinol monooxygenase (Ubiquinol-8)
   Ubiquinol-8 + 2 O2 → 2 H+ + 2 Superoxide anion + Ubiquinone-8  (cytosol)
   Genes: ECs3911

27. Succinate dehydrogenase (irreversible)
   Ubiquinone-8 + Succinate → Fumarate + Ubiquinol-8  (cytosol)
   Genes: ECs0746 and ECs0747 and ECs0748 and ECs0749

28. NAD(P) transhydrogenase (periplasm), EC 1.6.1.1
   NADH [cytosol] + NADP+ [cytosol] + 2 H+ [periplasm] → NAD+ [cytosol] + 2 H+ [cytosol] + NADPH [cytosol]
   Genes: ECs2308 and ECs2309

29. Thioredoxin reductase (NADPH), EC 1.6.4.5, 1.8.1.9
   H+ + NADPH + Oxidized thioredoxin → NADP+ + Reduced thioredoxin  (cytosol)
   Genes: (ECs4714 and ECs0973) or (ECs0973 and ECs3448)

30. Cytochrome oxidase bd (menaquinol-8: 2 protons) (periplasm)
   0.5 O2 [cytosol] + Menaquinol 8 [cytosol] + 2 H+ [cytosol] → H2O [cytosol] + 2 H+ [periplasm] + Menaquinone 8 [cytosol]
   Genes: ECs1134 and ECs1135

31. Formate Dehydrogenase (menaquinone-8) (periplasm)
   Menaquinone 8 [cytosol] + 2 H+ [cytosol] + Formate [periplasm] → Menaquinol 8 [cytosol] + H+ [periplasm] + CO2 [periplasm]
   Genes: (ECs2078 and ECs2079 and ECs2080) or (ECs4818 and ECs4819 and ECs2078)

32. Dimethyl sulfoxide reductase (Menaquinol 8)
   Dimethyl sulfoxide + Menaquinol 8 → Dimethyl sulfide + H2O + Menaquinone 8  (cytosol)
   Genes: ECs0979 and ECs0980 and ECs0981

33. Glycerol-3-phosphate dehydrogenase (menaquinone-8)
   Glycerol 3-phosphate + Menaquinone 8 → Menaquinol 8 + Dihydroxyacetone phosphate  (cytosol)
   Genes: ECs3126 and ECs3127 and ECs3128

34. Nitrate reductase (Menaquinol-8) (periplasm)
   Menaquinol 8 [cytosol] + 2 H+ [cytosol] + Nitrate [cytosol] → Nitrite [cytosol] + 2 H+ [periplasm] + H2O [cytosol] + Menaquinone 8 [cytosol]
   Genes: (ECs2068 and ECs2069 and ECs1730 and ECs1729) or (ECs1729 and ECs1730 and ECs1731 and ECs1732)

35. Hydrogenase (menaquinone8: 2 protons) (periplasm)
   2 H+ [cytosol] + H2 [cytosol] + Menaquinone 8 [cytosol] → Menaquinol 8 [cytosol] + 2 H+ [periplasm]
   Genes: (ECs1128 and ECs1129 and ECs1130) or (ECs3879 and ECs3880 and ECs3881 and ECs3882)

36. Quinol monooxygenase (menaquinol 8)
   2 O2 + Menaquinol 8 → 2 H+ + 2 Superoxide anion + Menaquinone 8  (cytosol)
   Genes: ECs3911

37. L-LACD3
   Menaquinone 8 + L-Lactate → Menaquinol 8 + Pyruvate  (cytosol)
   Genes: ECs4483 or (ECs0344 and ECs0345 and ECs0346)

38. Trimethylamine N-oxide reductase (menaquinol 8)
   Menaquinol 8 + Trimethylamine N-oxide + H+ → H2O + trimethylamine + Menaquinone 8  (cytosol)
   Genes: ECs0979 and ECs0980 and ECs0981

39. NADH dehydrogenase (menaquinone-8 & 0 protons)
   NADH + H+ + Menaquinone 8 → Menaquinol 8 + NAD+  (cytosol)
   Genes: ECs1487

40. Trimethylamine N-oxide reductase (menaquinol 8) (periplasm)
   Menaquinol 8 [cytosol] + H+ [periplasm] + Trimethylamine N-oxide [periplasm] → H2O [periplasm] + trimethylamine [periplasm] + Menaquinone 8 [cytosol]
   Genes: ECs1151 and ECs1152

41. NADH dehydrogenase (menaquinone-8 & 3 protons) (periplasm), EC 1.6.5.3
   4 H+ [cytosol] + NADH [cytosol] + Menaquinone 8 [cytosol] → NAD+ [cytosol] + 3 H+ [periplasm] + Menaquinol 8 [cytosol]
   Genes: ECs3160 and ECs3161 and ECs3162 and ECs3163 and ECs3164 and ECs3165 and ECs3166 and ECs3167 and ECs3168 and ECs3169 and ECs3170 and ECs3171 and ECs3172

42. Dimethyl sulfoxide reductase (Menaquinol 8) (periplasm)
   Menaquinol 8 [cytosol] + Dimethyl sulfoxide [periplasm] → Dimethyl sulfide [periplasm] + Menaquinone 8 [cytosol] + H2O [periplasm]

43. NADPH Quinone Reductase (Menaquinone-8)
   NADPH + H+ + Menaquinone 8 → NADP+ + Menaquinol 8  (cytosol)
   Genes: ECs3910

44. Dimethyl sulfoxide reductase (Demethylmenaquinol 8)
   Dimethyl sulfoxide + 2-Demethylmenaquinol 8 → Dimethyl sulfide + H2O + 2-Demethylmenaquinone 8  (cytosol)
   Genes: ECs0979 and ECs0980 and ECs0981

45. Glycerol-3-phosphate dehydrogenase (demethylmenaquinone-8), EC 1.1.99.5
   2-Demethylmenaquinone 8 + Glycerol 3-phosphate → Dihydroxyacetone phosphate + 2-Demethylmenaquinol 8  (cytosol)
   Genes: ECs3126 and ECs3127 and ECs3128

46. Trimethylamine N-oxide reductase (demethylmenaquinol 8)
   H+ + Trimethylamine N-oxide + 2-Demethylmenaquinol 8 → 2-Demethylmenaquinone 8 + H2O + trimethylamine  (cytosol)
   Genes: ECs0979 and ECs0980 and ECs0981

47. Hydrogenase (Demethylmenaquinone-8: 2 protons) (periplasm), EC 1.18.99.1
   2-Demethylmenaquinone 8 [cytosol] + 2 H+ [cytosol] + H2 [cytosol] → 2 H+ [periplasm] + 2-Demethylmenaquinol 8 [cytosol]
   Genes: (ECs1128 and ECs1129 and ECs1130) or (ECs3879 and ECs3880 and ECs3881 and ECs3882)

48. Trimethylamine N-oxide reductase (demethylmenaquinol 8) (periplasm)
   H+ [periplasm] + Trimethylamine N-oxide [periplasm] + 2-Demethylmenaquinol 8 [cytosol] → 2-Demethylmenaquinone 8 [cytosol] + H2O [periplasm] + trimethylamine [periplasm]
   Genes: ECs1151 and ECs1152

49. NADH dehydrogenase (demethylmenaquinone-8 & 3 protons) (periplasm), EC 1.6.5.3
   2-Demethylmenaquinone 8 [cytosol] + 4 H+ [cytosol] + NADH [cytosol] → NAD+ [cytosol] + 2-Demethylmenaquinol 8 [cytosol] + 3 H+ [periplasm]
   Genes: ECs3160 and ECs3161 and ECs3162 and ECs3163 and ECs3164 and ECs3165 and ECs3166 and ECs3167 and ECs3168 and ECs3169 and ECs3170 and ECs3171 and ECs3172

50. NADH dehydrogenase (demethylmenaquinone-8 & 0 protons)
   2-Demethylmenaquinone 8 + H+ + NADH → 2-Demethylmenaquinol 8 + NAD+  (cytosol)
   Genes: ECs1487

51. NADPH Quinone Reductase (2-Demethylmenaquinone-8)
   2-Demethylmenaquinone 8 + H+ + NADPH → 2-Demethylmenaquinol 8 + NADP+  (cytosol)
   Genes: ECs3910